SRR9221915.asm1 (Gibbons-Lab/2021_microbiome_course_data): ATP-driven transport
Organism: an organism or community that the file does not name
12 reactions and 16 genes.
The model file names no subsystems; reactions are grouped by the subsystem or pathway that their identifiers have in BiGG, VMH, KEGG or MetaCyc, so a group may be only a fragment of its pathway.

1. L-arginine transport via ABC system, EC 3.6.3.21
   L-Arginine [extracellular space] + ATP [cytosol] + H2O [cytosol] => ADP [cytosol] + L-Arginine [cytosol] + H+ [cytosol] + Phosphate [cytosol]
   Genes: k141_18_26 or k141_18_27 or k141_39_209 or k141_39_27 or (k141_18_26 and k141_18_27) or (k141_18_24 and k141_18_26 and k141_18_27)
   Rhea 29879, 29880; MetaNetX MNXR95952

2. L-asparagine transport via ABC system
   L-Asparagine [extracellular space] + ATP [cytosol] + H2O [cytosol] => ADP [cytosol] + L-Asparagine [cytosol] + H+ [cytosol] + Phosphate [cytosol]
   Genes: k141_18_26 or k141_18_27 or k141_39_209 or k141_39_27
   MetaNetX MNXR96065

3. Glycine transport via ABC system
   ATP [cytosol] + Glycine [extracellular space] + H2O [cytosol] => ADP [cytosol] + Glycine [cytosol] + H+ [cytosol] + Phosphate [cytosol]
   Genes: k141_18_26 or k141_18_27 or k141_39_209 or k141_39_27
   MetaNetX MNXR100367

4. L-lysine transport via ABC system, EC 3.6.3.21
   ATP [cytosol] + H2O [cytosol] + L-Lysine [extracellular space] => ADP [cytosol] + H+ [cytosol] + L-Lysine [cytosol] + Phosphate [cytosol]
   Genes: k141_18_26 or k141_18_27 or k141_39_209 or k141_39_27
   Rhea 29887, 29888; MetaNetX MNXR101265

5. NAabc
   ATP [cytosol] + H2O [cytosol] + Sodium [extracellular space] => ADP [cytosol] + H+ [cytosol] + Sodium [cytosol] + Phosphate [cytosol]
   Genes: k141_47_132

6. NO3abc
   ATP [cytosol] + H2O [cytosol] + Nitrate [extracellular space] => ADP [cytosol] + H+ [cytosol] + Nitrate [cytosol] + Phosphate [cytosol]
   Genes: k141_25_117 or (k141_17_38 and k141_25_116) or (k141_25_117 and k141_25_118)

7. PHEabc
   ATP [cytosol] + H2O [cytosol] + L-Phenylalanine [extracellular space] => ADP [cytosol] + H+ [cytosol] + L-Phenylalanine [cytosol] + Phosphate [cytosol]
   Genes: k141_18_26 or k141_18_27 or k141_39_209 or k141_39_27

8. PPATabc
   ATP [cytosol] + H2O [cytosol] + Phosphonate [extracellular space] => ADP [cytosol] + H+ [cytosol] + Phosphate [cytosol] + Phosphonate [cytosol]
   Genes: k141_39_25 or k141_39_27

9. L-serine transport via ABC system
   ATP [cytosol] + H2O [cytosol] + L-Serine [extracellular space] => ADP [cytosol] + H+ [cytosol] + Phosphate [cytosol] + L-Serine [cytosol]
   Genes: k141_18_26 or k141_18_27 or k141_39_209 or k141_39_27
   MetaNetX MNXR104351

10. L-threonine transport via ABC system
   ATP [cytosol] + H2O [cytosol] + L-Threonine [extracellular space] => ADP [cytosol] + H+ [cytosol] + Phosphate [cytosol] + L-Threonine [cytosol]
   Genes: k141_18_26 or k141_18_27 or k141_39_209 or k141_39_27 or (k141_47_139 and k141_59_10 and k141_59_11 and k141_59_7 and k141_59_9)
   MetaNetX MNXR104849

11. TRPabc
   ATP [cytosol] + H2O [cytosol] + L-Tryptophan [extracellular space] => ADP [cytosol] + H+ [cytosol] + Phosphate [cytosol] + L-Tryptophan [cytosol]
   Genes: k141_18_26 or k141_18_27 or k141_39_209 or k141_39_27

12. TYRabc
   ATP [cytosol] + H2O [cytosol] + L-Tyrosine [extracellular space] => ADP [cytosol] + H+ [cytosol] + Phosphate [cytosol] + L-Tyrosine [cytosol]
   Genes: k141_18_26 or k141_18_27 or k141_39_209 or k141_39_27

Genes: k141_18_26, k141_18_27, k141_39_209, k141_39_27, k141_18_24, k141_47_132, k141_25_117, k141_17_38, k141_25_116, k141_25_118, k141_39_25, k141_47_139, k141_59_10, k141_59_11, k141_59_7, k141_59_9